BiGGr 562_60615: Alanine and Aspartate Metabolism
Organism: Escherichia coli (genome 562.60615)
8 reactions and 12 genes.
The model file names no subsystems; reactions are grouped by the subsystem or pathway that their identifiers have in BiGG, VMH, KEGG or MetaCyc, so a group may be only a fragment of its pathway.

1. alanine racemase (ALAR), EC 5.1.1.1
   L-alanine <=> D-alanine  (cytosol)
   Genes: EPLELBPG_00708 or EPLELBPG_02377
   Rhea 20249

2. L-alanine transaminase (ALATA_L), EC 2.6.1.2
   2-oxoglutarate(2-) + L-alanine <=> L-glutamate(1-) + pyruvate  (cytosol)
   Genes: EPLELBPG_04291 or EPLELBPG_04215
   Rhea 19453

3. aspartate transaminase (ASPTA), EC 2.6.1.1
   2-oxoglutarate(2-) + L-aspartate(1-) <=> L-glutamate(1-) + oxaloacetate(2-)  (cytosol)
   Genes: EPLELBPG_00940 or EPLELBPG_02376
   Rhea 21824

4. L-asparaginase (ASNNpp), EC 3.5.1.1, 3.5.1.38, 3.5.5.4
   L-asparagine + H2O => L-aspartate(1-) + ammonium  (periplasm)
   Genes: EPLELBPG_03569
   Rhea 21016

5. L-aspartase (ASPT), EC 4.3.1.1
   L-aspartate(1-) => fumarate(2-) + ammonium  (cytosol)
   Genes: EPLELBPG_02291
   Rhea 16601

6. L-asparaginase (ASNN), EC 3.5.1.1, 3.5.1.38, 3.5.5.4
   L-asparagine + H2O => L-aspartate(1-) + ammonium  (cytosol)
   Genes: EPLELBPG_00124 or EPLELBPG_01041
   Rhea 21016

7. asparagine synthetase (ASNS2), EC 6.3.1.1, 6.3.5.4
   L-aspartate(1-) + ATP(4-) + ammonium => adenosine 5'-monophosphate(2-) + L-asparagine + hydron + diphosphate(3-)  (cytosol)
   Genes: EPLELBPG_02708 or EPLELBPG_01197
   Rhea 11372

8. asparagine synthase (glutamine-hydrolysing) (ASNS1), EC 6.3.5.4
   L-aspartate(1-) + ATP(4-) + L-glutamine + H2O => adenosine 5'-monophosphate(2-) + L-asparagine + L-glutamate(1-) + hydron + diphosphate(3-)  (cytosol)
   Genes: EPLELBPG_01197
   Rhea 12228